AGORA2 Staphylococcus aureus M1286: Reactions with no subsystem
Organism: Staphylococcus aureus M1286
13 reactions and 19 genes.

1. ATP synthase (four protons for one ATP) (ATPS4), EC 3.6.3.14
   ADP [cytosol] + 4 H+ [extracellular space] + phosphate [cytosol] => ATP [cytosol] + H2O [cytosol] + 3 H+ [cytosol]
   Genes: WWK_RS06670 and WWK_RS06680 and WWK_RS06675 and WWK_RS06660 and unknown genes and WWK_RS06665 and unknown gene

2. cytochrome oxidase bd (ubiquinol-8: 2 protons) (CYTBD), EC 1.10.3.14
   2 H+ [cytosol] + 0.5 O2 [cytosol] + Ubiquinol-8 [cytosol] => H2O [cytosol] + 2 H+ [extracellular space] + Ubiquinone-8 [cytosol]
   Genes: 1169273.3.954.peg or 1169273.3.955.peg

3. hydrogenase (ubiquinone-8: 2 protons) (HYD1), EC 1.12.99.6
   Hydrogen [cytosol] + 2 H+ [cytosol] + Ubiquinone-8 [cytosol] => 2 H+ [extracellular space] + Ubiquinol-8 [cytosol]
   Genes: unknown genes and WWK_RS12660 and unknown genes

4. NADH dehydrogenase (ubiquinone-8 ) (NADH5), EC 1.6.5.3
   H+ + NADH + Ubiquinone-8 => NAD+ + Ubiquinol-8  (cytosol)
   Genes: (WWK_RS11950 or WWK_RS11935) or WWK_RS05855

5. Nitrate reductase (Ubiquinol-8) (NO3R1), EC 1.7.99.4
   2 H+ [cytosol] + Nitrate [cytosol] + Ubiquinol-8 [cytosol] => H2O [cytosol] + 2 H+ [extracellular space] + Nitrite [cytosol] + Ubiquinone-8 [cytosol]
   Genes: 1169273.3.2280_3.peg or 1169273.3.2281_4.peg or 1169273.3.2282_2.peg or 1169273.3.2283_1.peg

6. Cytochrome oxidase, proton pump (Menaquinol) (CYOmq), EC 1.10.3.12
   4 H+ [cytosol] + Menaquinol 8 [cytosol] + 0.5 O2 [cytosol] => H2O [cytosol] + 4 H+ [extracellular space] + Menaquinone 8 [cytosol]
   Genes: 1169273.3.926_10.peg or 1169273.3.927_9.peg or 1169273.3.928_11.peg or 1169273.3.929_12.peg

7. NADH dehydrogenase (menaquinone-8 & 0 protons) (NADH10), EC 1.6.5.3
   H+ + Menaquinone 8 + NADH => Menaquinol 8 + NAD+  (cytosol)
   Genes: (WWK_RS11935 or WWK_RS11950) or WWK_RS05855

8. cytochrome oxidase bd (menaquinol-8: 2 protons) (CYTBD2), EC 1.10.3.12
   2 H+ [cytosol] + Menaquinol 8 [cytosol] + 0.5 O2 [cytosol] => H2O [cytosol] + 2 H+ [extracellular space] + Menaquinone 8 [cytosol]
   Genes: 1169273.3.954.peg or 1169273.3.955.peg

9. bio1
   0.0079397 10-Formyltetrahydrofolate + 0.0079397 2-Demethylmenaquinone 8 + 0.0079397 5-Methyltetrahydrofolate + 0.0079397 acyl carrier protein + 0.0018061 Peptidoglycan polymer (n subunits) + 0.0079397 Adenosylcobalamin + 0.0018061 Anteisoheptadecanoyllipoteichoic acid (n=24), linked, unsubstituted + 0.0018061 Anteisoheptadecanoyllipoteichoic acid (n=24), linked, N-acetyl-D-glucosamine + 0.0018061 Anteisoheptadecanoyllipoteichoic acid (n=24), linked, D-alanine substituted + 0.0018061 Anteisoheptadecanoyllipoteichoic acid (n=24), linked, glucose substituted + 0.26756 L-alanine + 0.0079397 S-Adenosyl-L-methionine + 0.1934 L-arginine + 0.14833 L-asparagine + 0.14833 L-aspartate + 41.2914 ATP + 0.0079397 calcium(2+) + 0.0079397 Chloride + 0.0085871 cardiolipin (tetraoctadecanoyl, n-C18:0) + 0.0085871 cardiolipin (14-methyl-hexadecanoyl, anteiso-C17) + 0.0085871 cardiolipin (15-methyl-hexadecanoyl, iso-C17) + 0.0079397 CoA + 0.0079397 Co2+ + 0.026124 CTP + 0.0079397 Cu2+ + 0.056954 L-cysteine + 0.018035 dATP + 0.0088429 dCTP + 0.0088429 dGTP + DNA replication + 0.018035 dTTP + 0.0079397 FAD + 0.0079397 Fe2+ + 0.0079397 Fe3+ + 0.261 L-glutamine + 0.261 L-glutamate + 0.40933 Glycine + 0.0018061 glycerol teichoic acid (n=45), linked, unsubstituted + 0.0018061 glycerol teichoic acid (n=45), linked, D-ala substituted + 0.0018061 glycerol teichoic acid (n=45), linked, glucose substituted + 0.0079397 Reduced glutathione + 0.042403 GTP + 41.257 H+ + 0.081948 L-histidine + 0.0018061 Isoheptadecanoyllipoteichoic acid (n=24), linked, unsubstituted + 0.0018061 Isoheptadecanoyllipoteichoic acid (n=24), linked, N-acetyl-D-glucosamine + 0.0018061 Isoheptadecanoyllipoteichoic acid (n=24), linked, D-alanine substituted + 0.0018061 Isoheptadecanoyllipoteichoic acid (n=24), linked, glucose substituted + 0.27043 L-isoleucine + 0.0079397 potassium + 0.34746 L-leucine + 0.3237 L-lysine + 0.1135 L-methionine + 0.0079397 magnesium + 0.0079397 Mn2+ + 0.0079397 Menaquinone 8 + 0.0079397 NAD+ + 0.0079397 NADP+ + 0.0085871 phosphatidylethanolamine (dioctadecanoyl, n-C18:0) + 0.0085871 Phosphatidylethanolamine (14-methyl-hexadecanoyl, anteiso-C17) + 0.0085871 Phosphatidylethanolamine (15-methyl-hexadecanoyl, iso-C17) + 0.0085871 Phosphatidylglycerol (dioctadecanoyl, n-C18:0) + 0.0085871 Phosphatidylglycerol (14-methyl-hexadecanoyl, anteiso-C17) + 0.0085871 Phosphatidylglycerol (15-methyl-hexadecanoyl, iso-C17) + 0.17619 L-phenylalanine + 0.0079397 Protoheme + 0.16103 L-proline + Protein biosynthesis + 0.0079397 Putrescine + 0.0079397 Pyridoxal 5-phosphate + 0.0079397 Ubiquinone-8 + 0.0079397 Riboflavin + RNA transcription + 0.21675 L-serine + 0.0079397 Siroheme + 0.0079397 sulfate + 0.0079397 Spermidine + 0.0018061 Stearoyllipoteichoic acid (n=24), linked, unsubstituted + 0.0018061 Stearoyllipoteichoic acid (n=24), linked, N-acetyl-D-glucosamine + 0.0018061 Stearoyllipoteichoic acid (n=24), linked, D-alanine substituted + 0.0018061 Stearoyllipoteichoic acid (n=24), linked, glucose substituted + 0.0018061 minor teichoic acid (acetylgalactosamine glucose phosphate, n=30) + 0.001806 teichuronic acid (GlcA + GalNac, 45 repeating unit) + 0.0079397 5,6,7,8-Tetrahydrofolate + 0.0079397 Thiamine diphosphate + 0.18684 L-threonine + 0.054496 L-tryptophan + 0.11104 L-tyrosine + 0.0018061 Undecaprenyl diphosphate + 0.001806 UDP-D-glucuronate + 0.028225 UTP + 0.30772 L-valine + 0.0079397 Zinc => 0.0072242 Peptidoglycan polymer (n-1 subunits) + 41.257 ADP + 0.0079397 apoprotein + Produced biomass + 0.0079397 Cobinamide + 0.0079397 5,6-Dimethylbenzimidazole + 45.354 H2O + 41.2491 phosphate + 0.1849 Diphosphate  (cytosol)

10. Nitrate reductase (Menaquinol-8) (NO3R2), EC 1.7.99.4
   2 H+ [cytosol] + Menaquinol 8 [cytosol] + Nitrate [cytosol] => H2O [cytosol] + 2 H+ [extracellular space] + Menaquinone 8 [cytosol] + Nitrite [cytosol]
   Genes: 1169273.3.2280_3.peg or 1169273.3.2281_4.peg or 1169273.3.2282_2.peg or 1169273.3.2283_1.peg

11. Trimethylamine N-oxide reductase (menaquinol 8) (TMAOR1), EC 1.6.6.9
   H+ + Menaquinol 8 + Trimethylamine N-oxide => H2O + Menaquinone 8 + trimethylamine  (cytosol)

12. NADH dehydrogenase (demethylmenaquinone-8 & 0 protons) (NADH9), EC 1.6.5.3
   2-Demethylmenaquinone 8 + H+ + NADH => 2-Demethylmenaquinol 8 + NAD+  (cytosol)
   Genes: (WWK_RS11950 or WWK_RS11935) or WWK_RS05855

13. Trimethylamine N-oxide reductase (demethylmenaquinol 8) (TMAOR2), EC 1.6.6.9
   2-Demethylmenaquinol 8 + H+ + Trimethylamine N-oxide => 2-Demethylmenaquinone 8 + H2O + trimethylamine  (cytosol)

Genes: WWK_RS06670, WWK_RS06680, WWK_RS06675, WWK_RS06660, WWK_RS06665, 1169273.3.926_10.peg, 1169273.3.927_9.peg, 1169273.3.928_11.peg, 1169273.3.929_12.peg, 1169273.3.954.peg, 1169273.3.955.peg, WWK_RS12660, WWK_RS11935, WWK_RS11950, WWK_RS05855, 1169273.3.2280_3.peg, 1169273.3.2281_4.peg, 1169273.3.2282_2.peg, 1169273.3.2283_1.peg